One subsystem of iCN718 strain model 470.2929, a genome-scale metabolic model of Acinetobacter baumannii strain 470.2929: 15 reactions and 40 genes.

1. Butanol synthase, EC 1.1.1, 1.1.1.-
   Butanal C4H8O + H+ + NADH ⇌ 1-Butanol + NAD+  (cytosol)
   Genes: ABAYE0043 or ABAYE0109 or ABAYE0479 or ABAYE1356 or ABAYE2589 or ABAYE2607 or ABAYE2613 or ABAYE2845 or ABAYE3187 or ABAYE3378

2. Aminobutyraldehyde dehydrogenase, EC 1.2.1.-, 1.2.1.19, 1.2.1.3
   4-Aminobutanal + H2O + NAD+ → 4-Aminobutanoate + 2 H+ + NADH  (cytosol)
   Genes: ABAYE1028 or ABAYE1460 or ABAYE2333 or ABAYE2837

3. 4-aminobutyrate transaminase, EC 2.6.1.19
   4-Aminobutanoate + 2-Oxoglutarate ⇌ L-Glutamate + Succinic semialdehyde  (cytosol)
   Genes: ABAYE0209

4. Succinate-semialdehyde dehydrogenase (NAD), EC 1.2.1.16, 1.2.1.24
   H2O + NAD+ + Succinic semialdehyde → 2 H+ + NADH + Succinate  (cytosol)
   Genes: gabD or gabD or gabD

5. 3-oxoacid CoA-transferase (Succinyl-CoA: acetoacetate), EC 2.8.3.5
   Acetoacetate + Succinyl-CoA ⇌ Acetoacetyl-CoA + Succinate  (cytosol)
   Genes: ABAYE1913 and ABAYE1914

6. 3-hydroxyacyl-CoA dehydrogenase (acetoacetyl-CoA), EC 1.1.1.35
   Acetoacetyl-CoA + H+ + NADH ⇌ (S)-3-Hydroxybutanoyl-CoA + NAD+  (cytosol)
   Genes: ABAYE1411 or ABAYE2460 or ABAYE3470

7. 3-Hydroxybutanoyl-CoA:NADP+ oxidoreductase, EC 1.1.1.157, 1.1.1.35
   Acetoacetyl-CoA + H+ + NADPH ⇌ (S)-3-Hydroxybutanoyl-CoA + NADP+  (cytosol)
   Genes: ABAYE2306 or ABAYE2368

8. 3 hydroxyacyl CoA dehydratase  3 hydroxybutanoyl CoA
   (S)-3-Hydroxybutanoyl-CoA ⇌ (R)-3-Hydroxybutyryl-CoA  (cytosol)
   Genes: ABAYE0628 or ABAYE3470

9. Succinate-semialdehyde dehydrogenase (NADP), EC 1.2.1.16, 1.2.1.79
   H2O + NADP+ + Succinic semialdehyde → 2 H+ + NADPH + Succinate  (cytosol)
   Genes: gabD or gabD or gabD

10. 3-HYDROXYBUTYRATE-DEHYDROGENASE-RXN, EC 1.1.1.30
   (R)-3-Hydroxybutanoate + NAD+ ⇌ Acetoacetate + H+ + NADH  (cytosol)
   Genes: ABAYE1909

11. R R  butanediol dehydrogenase, EC 1.1.1.4
   R R 2 3 Butanediol C4H10O2 + NAD+ ⇌ R Acetoin C4H8O2 + H+ + NADH  (cytosol)
   Genes: ABAYE1943

12. Acetoin dehydrogenase, EC 1.1.1.303
   R Acetoin C4H8O2 + NAD+ → Diacetyl C4H6O2 + H+ + NADH  (cytosol)
   Genes: ABAYE1944

13. Acetoin dehydrogenase
   R Acetoin C4H8O2 + NADP+ → Diacetyl C4H6O2 + H+ + NADPH  (cytosol)
   Genes: ABAYE1944

14. Malate decarboxylating oxidoreductase (decarboxylating), EC 1.1.1.83
   D-Malate + NAD+ → CO2 + NADH + Pyruvate  (cytosol)
   Genes: ABAYE2964

15. HMGL_2
   Hydroxymethylglutaryl CoA C27H39N7O20P3S → Acetoacetate + Acetyl-CoA + H+  (cytosol)
   Genes: ABAYE0482 or ABAYE0915 or ABAYE2065 or ABAYE2290 or ABAYE2304 or ABAYE2311 or ABAYE2369 or ABAYE2370 or ABAYE2852 or ABAYE3186 or ABAYE3470 or ABAYE3763 or ABAYE3764

Genes: ABAYE1411, ABAYE2460, ABAYE3470, ABAYE0043, ABAYE0109, ABAYE0479, ABAYE1356, ABAYE2589, ABAYE2607, ABAYE2613, ABAYE2845, ABAYE3187, ABAYE3378, gabD, ABAYE0209, ABAYE1028, ABAYE1460, ABAYE2333, ABAYE2837, ABAYE2306, ABAYE2368, ABAYE1909, ABAYE1943, ABAYE1944, ABAYE2964, ABAYE1913, ABAYE1914, ABAYE0628, ABAYE0482, ABAYE0915, ABAYE2065, ABAYE2290, ABAYE2304, ABAYE2311, ABAYE2369, ABAYE2370, ABAYE2852, ABAYE3186, ABAYE3763, ABAYE3764

Subsystem: Butanoate metabolism